Path2Models BMID000000140325: Aminobenzoate degradation
Organism: Ammonifex degensii (strain DSM 10501 / KC4)
1 reaction and 1 gene.
The model assigns no subsystems; reactions are grouped by the KEGG pathway of their KEGG reaction, so a group may be only a fragment of its pathway. Arrows are two-way because the pipeline did not curate directions.

- H2O + Benzoyl phosphate <=> 2 H(+) + benzoate + phosphate in the intracellular. Benzoyl phosphate phosphohydrolase (EC 3.6.1.7), encoded by Adeg_1796.